Purine metabolism in Francisella tularensis subsp. tularensis SCHU S4
Subsystem of Francisella tularensis subsp. tularensis Schu 4 (ModelSEED/ProjectNotebooks), a genome-scale metabolic model of Francisella tularensis subsp. tularensis SCHU S4. It holds 46 reactions and 27 genes.
The model file names no subsystems; reactions are grouped by the subsystem or pathway that their identifiers have in BiGG, VMH, KEGG or MetaCyc, so a group may be only a fragment of its pathway.

reaction | equation | compartment | EC | gene rule | PMID
rxn00790: 5-Phosphoribosylamine:pyrophosphate phosphoribosyltransferase | L-Glutamine + H2O + PRPP => L-Glutamate + 5-Phosphoribosylamine + PPi | cytosol | 2.4.2.14 | peg_1540 | -
rxn02895: 5-Phospho-D-ribosylamine:glycine ligase (ADP-forming) | Glycine + ATP + 5-Phosphoribosylamine => Phosphate + H+ + GAR + ADP | cytosol | 6.3.4.13 | peg_284 | -
rxn03004: 10-Formyltetrahydrofolate:5'-phosphoribosylglycinamide | 10-Formyltetrahydrofolate + GAR <=> H+ + Tetrahydrofolate + N-Formyl-GAR | cytosol | 2.1.2.2 | peg_285 | -
rxn03137: 10-Formyltetrahydrofolate:5'-phosphoribosyl-5-amino-4- | 10-Formyltetrahydrofolate + AICAR <=> Tetrahydrofolate + FAICAR | cytosol | 2.1.2.3 | peg_649 | -
rxn00832: IMP 1,2-hydrolase (decyclizing) | IMP + H2O <=> FAICAR | cytosol | 2.1.2.3, 3.5.4.10 | peg_649 | -
rxn03084: 5'-Phosphoribosylformylglycinamide:L-glutamine amido-ligase | L-Glutamine + ATP + H2O + N-Formyl-GAR => Phosphate + H+ + L-Glutamate + 5'-Phosphoribosylformylglycinamidine + ADP | cytosol | 6.3.5.3 | peg_1539 | -
rxn02937: 2-(Formamido)-N1-(5-phosphoribosyl)acetamidine cyclo-ligase | ATP + 5'-Phosphoribosylformylglycinamidine <=> AIR + Phosphate + H+ + ADP | cytosol | 6.3.3.1 | peg_283 | -
rxn01649: Xanthosine:orthophosphate ribosyltransferase | Xanthosine + Phosphate + H+ <=> Ribose 1-phosphate + XAN | cytosol | 2.4.2.-, 2.4.2.1 | peg_539 | -
rxn01544: XMP:pyrophosphate phosphoribosyltransferase | PRPP + XAN => PPi + XMP | cytosol | 2.4.2.22, 2.4.2.8 | peg_651 | -
rxn00917: Xanthosine-5'-phosphate:L-glutamine amido-ligase (AMP-forming) | L-Glutamine + ATP + H2O + XMP => H+ + L-Glutamate + PPi + AMP + GMP | cytosol | 6.3.5.2 | peg_278 | -
rxn00239: ATP:(d)GMP phosphotransferase | ATP + GMP <=> GDP + ADP | cytosol | 2.7.4.8 | peg_1163 | -
rxn00834: IMP:NAD+ oxidoreductase | IMP + H2O + NAD <=> H+ + NADH + XMP | cytosol | 1.1.1.205 | peg_970 | -
rxn01548: guanosine:orthophosphate ribosyltransferase | Phosphate + H+ + Guanosine <=> Ribose 1-phosphate + Guanine | cytosol | 2.4.2.1, 2.4.2.15 | peg_539 | -
rxn00915: GMP:pyrophosphate phosphoribosyltransferase | PRPP + Guanine => PPi + GMP | cytosol | 2.4.2.22, 2.4.2.7, 2.4.2.8 | peg_651 | -
rxn01446: Deoxyguanosine:orthophosphate ribosyltransferase | Phosphate + H+ + Deoxyguanosine <=> Guanine + deoxyribose-1-phosphate | cytosol | 2.4.2.1, 2.4.2.4 | peg_539 | -
rxn01859: Deoxyadenosine:orthophosphate ribosyltransferase | Phosphate + H+ + Deoxyadenosine <=> deoxyribose-1-phosphate + Adenine | cytosol | 2.4.2.1 | peg_539 | -
rxn00139: AMP:pyrophosphate phosphoribosyltransferase | PRPP + Adenine => PPi + AMP | cytosol | 2.4.2.7, 2.4.2.8 | peg_479 | -
rxn01138: Adenosine:orthophosphate ribosyltransferase | Phosphate + H+ + Adenosine <=> Ribose 1-phosphate + Adenine | cytosol | 2.4.2.1 | peg_539 | -
rxn01358: inosine:orthophosphate ribosyltransferase | Phosphate + H+ + Inosine <=> HYXN + Ribose 1-phosphate | cytosol | 2.4.2.1, 2.4.2.15 | peg_539 | -
rxn00836: IMP:pyrophosphate phosphoribosyltransferase | PRPP + HYXN => IMP + PPi | cytosol | 2.4.2.8 | peg_651 | -
rxn00838: IMP:L-aspartate ligase (GDP-forming) | IMP + GTP + L-Aspartate => Phosphate + 2 H+ + Adenylosuccinate + GDP | cytosol | 6.3.4.4 | peg_650 | -
rxn00800: N6-(1,2-Dicarboxyethyl)AMP AMP-lyase | Adenylosuccinate <=> Fumarate + AMP | cytosol | 4.3.2.2 | peg_417 | -
rxn03136: 1-(5'-Phosphoribosyl)-5-amino-4-(N-succinocarboxamide)-imidazole | SAICAR <=> Fumarate + AICAR | cytosol | 4.3.2.2 | peg_417 | -
rxn01985: Deoxyinosine:orthophosphate ribosyltransferase | Phosphate + H+ + Deoxyinosine <=> HYXN + deoxyribose-1-phosphate | cytosol | 2.4.2.1, 2.4.2.4 | peg_539 | -
rxn00303: ATP:GTP 3'-pyrophosphotransferase | ATP + GTP <=> Guanosine 5'-triphosphate,3'-diphosphate + AMP | cytosol | 2.7.6.5 | peg_1096 or peg_135 | -
rxn00515: ATP:nucleoside-diphosphate phosphatransferase | IDP + ATP <=> ITP + ADP | cytosol | 2.7.4.6 | peg_922 | -
rxn02938: 1-(5-Phospho-D-ribosyl)-5-amino-4-imidazolecarboxylate carboxy-lyase | H+ + 5'-Phosphoribosyl-4-carboxy-5-aminoimidazole => CO2 + AIR | cytosol | 4.1.1.21 | peg_286 and peg_287 | -
rxn00775: ADPribose ribophosphohydrolase | H2O + ADPribose => AMP + ribose-5-phosphate | cytosol | 3.6.1.-, 3.6.1.13, 3.6.1.21 | peg_933 | -
rxn01858: Deoxyadenosine aminohydrolase | H+ + H2O + Deoxyadenosine => Deoxyinosine + NH3 | cytosol | 3.5.4.4 | peg_325 | -
rxn00379: ATP:sulfate adenylyltransferase | Sulfate + H+ + ATP <=> PPi + APS | cytosol | 2.7.7.4 | peg_527 | -
rxn05233: Ribonucleotide reductase: GDP | GDP + trdrd => H2O + trdox + dGDP | cytosol | 1.17.4.1 | peg_44 and peg_42 | -
rxn01509: ATP:(d)GMP phosphotransferase | ATP + dGMP <=> dGDP + ADP | cytosol | 2.7.4.12, 2.7.4.8 | peg_1163 | -
rxn01353: ATP:nucleoside-diphosphate phosphatransferase | ATP + dGDP <=> dGTP + ADP | cytosol | 2.7.4.6 | peg_922 | -
rxn01352: dGTP triphosphohydrolase | dGTP + H2O <=> H+ + Deoxyguanosine + Triphosphate | cytosol | 3.1.5.1 | peg_789 | -
rxn05231: Ribonucleotide reductase: ADP | ADP + trdrd => H2O + dADP + trdox | cytosol | 1.17.4.1 | peg_44 and peg_42 | -
rxn00839: ATP:nucleoside-diphosphate phosphatransferase | ATP + dADP <=> dATP + ADP | cytosol | 2.7.4.6 | peg_922 | -
rxn01127: ATP:AMP phosphotransferase | dAMP + ATP <=> dADP + ADP | cytosol | 2.7.4.11, 2.7.4.3 | peg_1304 | -
rxn01137: Adenosine aminohydrolase | H+ + H2O + Adenosine => Inosine + NH3 | cytosol | 3.5.4.4 | peg_325 | -
rxn00237: ATP:nucleoside-diphosphate phosphatransferase | ATP + GDP <=> GTP + ADP | cytosol | 2.7.4.6 | peg_922 | -
rxn00242: Guanosine-3',5'-bis(diphosphate) 3'-pyrophosphohydrolase | H2O + Guanosine 3',5'-bis(diphosphate) => PPi + GDP | cytosol | 3.1.7.2 | peg_135 | -
rxn03147: 1-(5-Phosphoribosyl)-5-amino-4-carboxyimidazole:L-aspartate ligase | ATP + 5'-Phosphoribosyl-4-carboxy-5-aminoimidazole + L-Aspartate => Phosphate + 2 H+ + SAICAR + ADP | cytosol | 6.3.2.6 | peg_284 | -
rxn00062: ATP phosphohydrolase (protein-secreting) | ATP + H2O => Phosphate + H+ + ADP | cytosol | 3.6.1.15, 3.6.1.3, 3.6.1.5 | none (spontaneous) | -
rxn00095: P1,P4-Bis(5'-nucleosyl)-tetraphosphate nucleotidebisphosphohydrolase | H2O + AppppA => 2 ADP | cytosol | 3.6.1.41 | peg_112 | -
rxn00097: ATP:AMP phosphotransferase | ATP + AMP <=> 2 ADP | cytosol | 2.7.4.3 | peg_1304 | -
rxn04457 | H+ + 5-Hydroxy-2-oxo-4-ureido-2,5-dihydro-1H-imidazole-5-carboxylate => CO2 + (R)-Allantoin | cytosol | - | none (spontaneous) | -
rxn04456 | H+ + 5-Hydroxy-2-oxo-4-ureido-2,5-dihydro-1H-imidazole-5-carboxylate => CO2 + (S)(+)-Allantoin_C4H6N4O3 | cytosol | 4.1.1.- | none (spontaneous) | -

Genes: peg_651, peg_278, peg_1540, peg_539, peg_1096, peg_135, peg_922, peg_283, peg_286, peg_287, peg_933, peg_325, peg_527, peg_479, peg_285, peg_649, peg_970, peg_650, peg_44, peg_42, peg_1539, peg_417, peg_1163, peg_1304, peg_789, peg_284, peg_112